Glycolysis / Gluconeogenesis in Treponema pedis str. T A4
Subsystem of KBase model GCF_000447675.1, a genome-scale metabolic model of Treponema pedis str. T A4. It holds 14 reactions and 14 genes.
The model file names no subsystems; reactions are grouped by the subsystem or pathway that their identifiers have in BiGG, VMH, KEGG or MetaCyc, so a group may be only a fragment of its pathway.

reaction | equation | compartment | EC | gene rule | PMID
rxn00148_c0: ATP:pyruvate 2-O-phosphotransferase | ATP + Pyruvate <-> ADP + Phosphoenolpyruvate + H+ | cytosol | 2.7.1.40 | pyk | -
rxn00459_c0: 2-phospho-D-glycerate hydro-lyase (phosphoenolpyruvate-forming) | 2-Phospho-D-glycerate <-> H2O + Phosphoenolpyruvate | cytosol | 4.2.1.11 | eno | -
rxn00781_c0: D-Glyceraldehyde-3-phosphate:NAD+ oxidoreductase(phosphorylating) | NAD + Phosphate + Glyceraldehyde3-phosphate <-> NADH + H+ + 1,3-Bisphospho-D-glycerate | cytosol | 1.2.1.12, 1.2.1.59 | gap | -
rxn01100_c0: ATP:3-phospho-D-glycerate 1-phosphotransferase | ATP + 3-Phosphoglycerate <-> ADP + 1,3-Bisphospho-D-glycerate | cytosol | 2.7.2.3 | TPE_RS06550 | -
rxn01103_c0: 3-Phospho-D-glyceroyl phosphate phosphohydrolase | H2O + 1,3-Bisphospho-D-glycerate -> Phosphate + H+ + 3-Phosphoglycerate | cytosol | 3.6.1.7 | TPE_RS03535 | -
rxn01106_c0: 2-Phospho-D-glycerate 2,3-phosphomutase | 2-Phospho-D-glycerate <-> 3-Phosphoglycerate | cytosol | 5.4.2.1, 5.4.2.11, 5.4.2.12 | gpmA and TPE_RS00290 | -
rxn00747_c0: D-glyceraldehyde-3-phosphate aldose-ketose-isomerase | Glyceraldehyde3-phosphate <-> Glycerone-phosphate | cytosol | 5.3.1.1 | tpiA | -
rxn08615_c0: glycogen synthase (ADPGlc) | ADPglucose + glycogen(n-1) <-> ADP + Glycogen | cytosol | 2.4.1.21 | glgA | -
rxn00543_c0: Ethanol:NAD+ oxidoreductase | NAD + Ethanol <-> NADH + H+ + Acetaldehyde | cytosol | 1.1.1.1, 1.1.1.71 | TPE_RS01565 | -
rxn00506_c0: Acetaldehyde:NAD+ oxidoreductase | H2O + NAD + Acetaldehyde -> NADH + Acetate + 2 H+ | cytosol | 1.2.1.3, 1.2.1.5 | TPE_RS05535 | -
rxn01977_c0: alpha-D-Glucose 6-phosphate ketol-isomerase | D-glucose-6-phosphate <-> beta-D-Glucose 6-phosphate | cytosol | 5.1.3.15, 5.3.1.9 | TPE_RS03140 | -
rxn02380_c0: beta-D-Glucose 6-phosphate ketol-isomerase | beta-D-Glucose 6-phosphate <-> D-fructose-6-phosphate | cytosol | 5.3.1.9 | TPE_RS03140 | -
rxn01169_c0: ATP:beta-D-glucose 6-phosphotransferase | ATP + beta-D-Glucose <-> ADP + H+ + beta-D-Glucose 6-phosphate | cytosol | 2.7.1.1, 2.7.1.2 | TPE_RS00310 | -
rxn01171_c0: D-glucose 1-epimerase | D-Glucose <-> beta-D-Glucose | cytosol | 5.1.3.3 | TPE_RS09150 | -